AGORA2 Clostridium botulinum F str Langeland: Nucleotide sugar metabolism
Organism: Clostridium botulinum F str Langeland
4 reactions and 11 genes.

1. CDP-3,6-dideoxy-D-glucose 2-epimerase
   CDP-3,6-dideoxy-D-glucose ⇌ CDP-3,6-dideoxy-D-mannose  (cytosol)
   Genes: WP_012100562.1 or CLI_RS00880 or CLI_RS13555 or WP_003403670.1 or WP_011987237.1

2. Glucose-1-Phosphate Thymidylyltransferase, EC 2.7.7.24
   dTTP + D-Glucose 1-phosphate + H+ → dTDP-glucose(2-) + Diphosphate  (cytosol)
   Genes: WP_003402018.1 or CLI_RS10360

3. DTDPglucose 4, 6-Dehydratase, EC 4.2.1.46
   dTDP-glucose(2-) → dTDP-4-dehydro-6-deoxy-alpha-D-glucose(2-) + H2O  (cytosol)
   Genes: WP_012100058.1 or CLI_RS10365

4. ATP:D-ribose-5-phosphate 1-phosphotransferase
   ATP + alpha-D-Ribose 5-phosphate ⇌ ADP + H+ + D-Ribose 1,5-bisphosphate  (cytosol)
   Genes: WP_003405033.1 or CLI_RS00820